Fatty acid biosynthesis in Brachyspira murdochii DSM 12563
Subsystem of KBase model GCF_000092845.1, a genome-scale metabolic model of Brachyspira murdochii DSM 12563. It holds 23 reactions and 13 genes.
The model file names no subsystems; reactions are grouped by the subsystem or pathway that their identifiers have in BiGG, VMH, KEGG or MetaCyc, so a group may be only a fragment of its pathway.

1. biotin-carboxyl-carrier-protein:carbon-dioxide ligase (ADP-forming), EC 6.3.4.14
   ATP + H2CO3 + Holo-[carboxylase] <=> ADP + Phosphate + H+ + Carboxybiotin-carboxyl-carrier protein  (cytosol)
   Genes: BMUR_RS04685 and BMUR_RS08810

2. [Acyl-carrier-protein] acetyltransferase
   CoA + H+ + hexadecanoyl-acp <=> Palmitoyl-CoA + ACP  (cytosol)
   Genes: BMUR_RS01730

3. Malonyl-CoA:[acyl-carrier-protein] S-malonyltransferase, EC 2.3.1.39, 2.3.1.85, 2.3.1.86
   H+ + Malonyl-CoA + ACP <=> CoA + Malonyl-acyl-carrierprotein-  (cytosol)
   Genes: BMUR_RS01730

4. butyryl-[acyl-carrier protein]:malonyl-[acyl-carrier-protein] C-acyltransferase (decarboxylating), EC 2.3.1.179, 2.3.1.180, 2.3.1.41
   Butyryl-ACP + Malonyl-acyl-carrierprotein- => CO2 + 3-Oxohexanoyl-[acp] + ACP  (cytosol)
   Genes: BMUR_RS13340 and BMUR_RS06015 and BMUR_RS08180 and BMUR_RS08700

5. (3R)-3-Hydroxyhexanoyl-[acyl-carrier-protein]:NADP+ oxidoreductase, EC 1.1.1.100, 2.3.1.85, 2.3.1.86
   NADP + D-3-Hydroxyhexanoyl-[acp] <=> NADPH + 3-Oxohexanoyl-[acp]  (cytosol)
   Genes: BMUR_RS03795 and BMUR_RS02605 and BMUR_RS13350

6. acetyl-CoA:[acyl-carrier-protein] S-acetyltransferase, EC 2.3.1.179, 2.3.1.180, 2.3.1.38
   Acetyl-CoA + ACP <=> CoA + Acetyl-ACP  (cytosol)
   Genes: BMUR_RS13340 and BMUR_RS06015 and BMUR_RS08180 and BMUR_RS08700

7. Acyl-[acyl-carrier-protein]:malonyl-[acyl-carrier-protein] C-acyltransferase (decarboxylating), EC 2.3.1.179, 2.3.1.180, 2.3.1.41
   Malonyl-acyl-carrierprotein- + Acetyl-ACP => CO2 + Acetoacetyl-ACP + ACP  (cytosol)
   Genes: BMUR_RS13340 and BMUR_RS06015 and BMUR_RS08180 and BMUR_RS08700

8. (3R)-3-Hydroxybutanoyl-[acyl-carrier protein]:NADP+ oxidoreductase, EC 1.1.1.100, 2.3.1.85, 2.3.1.86
   NADP + (R)-3-Hydroxybutanoyl-[acyl-carrier protein] <=> NADPH + Acetoacetyl-ACP  (cytosol)
   Genes: BMUR_RS03795 and BMUR_RS02605 and BMUR_RS13350

9. fatty-acyl-ACP synthase (n-C14:0ACP), mitochondrial
   H2O + 2 NADP + CO2 + Myristoyl-ACP + ACP => 2 NADPH + 2 H+ + Dodecanoyl-ACP + Malonyl-acyl-carrierprotein-  (cytosol)

10. dodecanoyl-[acyl-carrier-protein]:malonyl-[acyl-carrier-protein] C-acyltransferase (decarboxylating), EC 2.3.1.179, 2.3.1.180, 2.3.1.41
   Dodecanoyl-ACP + Malonyl-acyl-carrierprotein- => CO2 + 3-oxotetradecanoyl-acp + ACP  (cytosol)
   Genes: BMUR_RS13340 and BMUR_RS06015 and BMUR_RS08180 and BMUR_RS08700

11. (3R)-3-Hydroxytetradecanoyl-[acyl-carrier-protein]:NADP+ oxidoreductase, EC 1.1.1.100, 2.3.1.85, 2.3.1.86
   NADP + HMA <=> NADPH + 3-oxotetradecanoyl-acp  (cytosol)
   Genes: BMUR_RS03795 and BMUR_RS02605 and BMUR_RS13350

12. hexanoyl-[acyl-carrier protein]:malonyl-[acyl-carrier-protein] C-acyltransferase (decarboxylating), EC 2.3.1.179, 2.3.1.180, 2.3.1.41
   H+ + Hexanoyl-ACP + Malonyl-acyl-carrierprotein- => CO2 + 3-oxooctanoyl-acp + ACP  (cytosol)
   Genes: BMUR_RS13340 and BMUR_RS06015 and BMUR_RS08180 and BMUR_RS08700

13. (3R)-3-Hydroxyoctanoyl-[acyl-carrier-protein]:NADP+ oxidoreductase, EC 1.1.1.100, 2.3.1.85, 2.3.1.86
   NADP + (R)-3-Hydroxyoctanoyl-[acyl-carrier protein] <=> NADPH + H+ + 3-oxooctanoyl-acp  (cytosol)
   Genes: BMUR_RS03795 and BMUR_RS02605 and BMUR_RS13350

14. Decanoyl-[acyl-carrier protein]:malonyl-[acyl-carrier-protein] C-acyltransferase (decarboxylating), EC 2.3.1.179, 2.3.1.180, 2.3.1.41
   Decanoyl-ACP + Malonyl-acyl-carrierprotein- => CO2 + 3-oxododecanoyl-acp + ACP  (cytosol)
   Genes: BMUR_RS13340 and BMUR_RS06015 and BMUR_RS08180 and BMUR_RS08700

15. (3R)-3-Hydroxydodecanoyl-[acyl-carrier-protein]:NADP+ oxidoreductase, EC 1.1.1.100, 2.3.1.85, 2.3.1.86
   NADP + D-3-Hydroxydodecanoyl-[acp] <=> NADPH + 3-oxododecanoyl-acp  (cytosol)
   Genes: BMUR_RS03795 and BMUR_RS02605 and BMUR_RS13350

16. Tetradecanoyl-[acyl-carrier protein]:malonyl-[acyl-carrier-protein] C-acyltransferase (decarboxylating), EC 2.3.1.179, 2.3.1.180, 2.3.1.41
   Myristoyl-ACP + Malonyl-acyl-carrierprotein- => CO2 + 3-oxohexadecanoyl-acp + ACP  (cytosol)
   Genes: BMUR_RS13340 and BMUR_RS06015 and BMUR_RS08180 and BMUR_RS08700

17. (3R)-3-Hydroxypalmitoyl-[acyl-carrier-protein]:NADP+ oxidoreductase, EC 1.1.1.100, 2.3.1.85, 2.3.1.86
   NADP + R-3-hydroxypalmitoyl-acyl-carrierprotein- <=> NADPH + 3-oxohexadecanoyl-acp  (cytosol)
   Genes: BMUR_RS03795 and BMUR_RS02605 and BMUR_RS13350

18. Octanoyl-[acyl-carrier protein]:malonyl-[acyl-carrier-protein] C-acyltransferase (decarboxylating), EC 2.3.1.179, 2.3.1.180, 2.3.1.41
   Octanoyl-ACP + Malonyl-acyl-carrierprotein- => CO2 + 3-oxodecanoyl-acp + ACP  (cytosol)
   Genes: BMUR_RS13340 and BMUR_RS06015 and BMUR_RS08180 and BMUR_RS08700

19. (3R)-3-Hydroxydecanoyl-[acyl-carrier-protein]:NADP+ oxidoreductase, EC 1.1.1.100, 2.3.1.85, 2.3.1.86
   NADP + (R)-3-Hydroxydecanoyl-[acyl-carrier protein] <=> NADPH + H+ + 3-oxodecanoyl-acp  (cytosol)
   Genes: BMUR_RS03795 and BMUR_RS02605 and BMUR_RS13350

20. fatty-acid--CoA ligase (hexadecenoate), peroxisomal
   ATP + CoA + hexadecenoate => PPi + AMP + Hexadecenoyl-CoA  (cytosol)
   Genes: BMUR_RS00280 and BMUR_RS06080

21. Palmitate:CoA ligase (AMP-forming), EC 6.2.1.3
   ATP + CoA + Palmitate => PPi + AMP + H+ + Palmitoyl-CoA  (cytosol)
   Genes: BMUR_RS00280 and BMUR_RS06080

22. Acetyl-CoA:carbon-dioxide ligase (ADP-forming), EC 6.4.1.2
   ATP + Acetyl-CoA + H2CO3 <=> ADP + Phosphate + H+ + Malonyl-CoA  (cytosol)
   Genes: BMUR_RS08825

23. Myristicoyl-CoA desaturase (n-C14:0CoA -> n-C14:1CoA)
   2 H2O + NADP + Tetradecenoyl-CoA => NADPH + O2 + 2 H+ + Myristoyl-CoA  (cytosol)